Generated by homology with MetaCyc database (JunGeng/Microbiota-D3): Entner-Doudoroff pathway I
Organism: Streptococcus gallolyticus subsp. gallolyticus DSM 16831
5 reactions and 5 genes.

1. 2,3-bisphosphoglycerate-dependent phosphoglycerate mutase, EC 5.4.2.11
   2-phospho-D-glycerate ⇌ 3-phospho-D-glycerate  (system)
   Genes: FOC63_RS07370

2. phosphoglycerate kinase;3-phosphoglycerate kinase, EC 2.7.2.3
   ATP + 3-phospho-D-glycerate ⇌ ADP + 3-phospho-D-glyceroyl-phosphate  (system)
   Genes: FOC63_RS02635

3. glyceraldehyde-3-phosphate dehydrogenase;NAD-dependent glyceraldehyde-3-phosphate dehydrogenase;NAD+-dependent glyceraldehyde-3-phosphate dehydrogenase;glyceraldehyde 3-phosphate dehydrogenase, EC 1.2.1.12
   D-glyceraldehyde 3-phosphate + NAD+ + phosphate ⇌ 3-phospho-D-glyceroyl-phosphate + NADH + H+  (system)
   Genes: gap

4. enolase;phosphoglycerate enolase;phosphopyruvate hydratase, EC 4.2.1.11
   2-phospho-D-glycerate ⇌ phosphoenolpyruvate + H2O  (system)
   Genes: eno

5. pyruvate kinase, EC 2.7.1.40
   ADP + phosphoenolpyruvate + H+ → ATP + pyruvate  (system)
   Genes: pyk